AGORA2 Staphylococcus epidermidis NIH04008: Biotin metabolism
Organism: Staphylococcus epidermidis NIH04008
10 reactions and 11 genes.

1. 8-amino-7-oxononanoate synthase (AOXSr), EC 2.3.1.47
   L-alanine + H+ + Pimeloyl-CoA <=> 8-Amino-7-oxononanoate + CO2 + CoA  (cytosol)

2. adenosylmethionine-8-amino-7-oxononanoate transaminase (AMAOTr), EC 2.6.1.62
   8-Amino-7-oxononanoate + S-Adenosyl-L-methionine <=> S-Adenosyl-4-methylthio-2-oxobutanoate + 7,8-Diaminononanoate  (cytosol)
   Genes: 979222.3.2211.peg

3. dethiobiotin synthase (DBTS), EC 6.3.3.3
   ATP + CO2 + 7,8-Diaminononanoate => ADP + Dethiobiotin + 3 H+ + phosphate  (cytosol)
   Genes: 979222.3.2212.peg

4. Biotin synthase (BTS4), EC 2.8.1.6
   S-Adenosyl-L-methionine + Dethiobiotin + Sulfur => Biotin + 5-Deoxyadenosine + H+ + L-methionine  (cytosol)
   Genes: 979222.3.2164.peg

5. Biotin-amide amidohydrolase (BAAH)
   Biotin amide + H2O <=> Biotin + Ammonium  (cytosol)
   Genes: HMPREF9972_RS10990 or WP_002456042.1 or HMPREF9972_RS02230 or HMPREF9972_RS06100

6. Biotin-[Acetyl Coenzyme A-Carboxylase] Ligase (BACCL), EC 6.2.1.11, 6.3.4.10, 6.3.4.11, 6.3.4.15, 6.3.4.9
   ATP + Biotin + H+ => Biotinyl-5-AMP + Diphosphate  (cytosol)
   Genes: HMPREF9972_RS09255

7. biotin-[acetyl-CoA-carboxylase] ligase, irreversible (BACCLi), EC 6.2.1.11, 6.3.4.9, 6.3.4.10, 6.3.4.11, 6.3.4.15
   Biotinyl-5-AMP + Diphosphate => ATP + Biotin + H+  (cytosol)
   Genes: HMPREF9972_RS09255

8. Holocarboxylase Synthestase (Biotin Protein Ligase) (BTNPL)
   Apocarboxylase (Lys residue) + Biotinyl-5-AMP => AMP + Holocarboxylase (biotin covalent bound to Lys residue of apoC) + H+  (cytosol)
   Genes: HMPREF9972_RS09255

9. biotin-carboxyl-carrier-protein:carbon-dioxide ligase (ADP-forming) (BTNCLi)
   Holocarboxylase (biotin covalent bound to Lys residue of apoC) + ATP + Bicarbonate => ADP + Carboxybiotin-carboxyl-carrier protein + H+ + phosphate  (cytosol)
   Genes: unknown genes and HMPREF9972_RS02780 and HMPREF9972_RS02785) or WP_001831674.1

10. Biotinidase (Biotin) (BTND1), EC 3.5.1.12
   Biocytin + H2O => Biotin + L-lysine  (cytosol)
   Genes: HMPREF9972_RS06100 or HMPREF9972_RS10990 or HMPREF9972_RS02230 or WP_002456042.1

Genes: 979222.3.2211.peg, HMPREF9972_RS10990, WP_002456042.1, HMPREF9972_RS02230, HMPREF9972_RS06100, HMPREF9972_RS09255, HMPREF9972_RS02780, HMPREF9972_RS02785, WP_001831674.1, 979222.3.2164.peg, 979222.3.2212.peg